Valine, leucine, and isoleucine metabolism in an organism or community that the file does not name
Subsystem of E3M09 (sirno/niche_expansion_data), a genome-scale metabolic model of an organism or community that the file does not name. It holds 18 reactions and 20 genes.
The model file names no subsystems; reactions are grouped by the subsystem or pathway that their identifiers have in BiGG, VMH, KEGG or MetaCyc, so a group may be only a fragment of its pathway.

- (R)-2,3-Dihydroxy-3-methylbutanoate => 3-Methyl-2-oxobutanoate + H2O in the cytosol. Dihydroxy-acid dehydratase (2,3-dihydroxy-3-methylbutanoate) (EC 4.2.1.9), encoded by SEED_fig_6666666_304732_peg_2701 or SEED_fig_6666666_304732_peg_2989 or SEED_fig_6666666_304732_peg_744.
- 3-Methyl-2-oxobutanoate + Acetyl-CoA + H2O => 3-Carboxy-3-hydroxy-4-methylpentanoate + Coenzyme A + H+ in the cytosol. 2-isopropylmalate synthase (EC 2.3.3.13), encoded by SEED_fig_6666666_304732_peg_1750 or SEED_fig_6666666_304732_peg_1970 or SEED_fig_6666666_304732_peg_3444.
- 2-Isopropylmaleate + H2O <=> 3-Carboxy-3-hydroxy-4-methylpentanoate in the cytosol. 2-isopropylmalate hydratase (EC 4.2.1.33), encoded by SEED_fig_6666666_304732_peg_2480 and SEED_fig_6666666_304732_peg_2481.
- H2O + Nicotinamide adenine dinucleotide + L-Valine <=> 3-Methyl-2-oxobutanoate + H+ + Nicotinamide adenine dinucleotide - reduced + Ammonium in the cytosol. Valine dehydrogenase (EC 1.4.1.23, 1.4.1.9), encoded by SEED_fig_6666666_304732_peg_112.
- 2-Oxoglutarate + L-Valine <=> 3-Methyl-2-oxobutanoate + L-Glutamate in the cytosol. Valine transaminase (EC 2.6.1.6), encoded by SEED_fig_6666666_304732_peg_1751 or SEED_fig_6666666_304732_peg_751.
- 3-Methyl-2-oxobutanoate + L-Alanine => Pyruvate + L-Valine in the cytosol. Valine-pyruvate aminotransferase (EC 2.6.1.66), encoded by SEED_fig_6666666_304732_peg_1538.
- 2-Oxobutanoate + H+ + Pyruvate => (S)-2-Aceto-2-hydroxybutanoate + CO2 in the cytosol. 2-aceto-2-hydroxybutanoate synthase (EC 2.2.1.6), encoded by SEED_fig_6666666_304732_peg_1753 or SEED_fig_6666666_304732_peg_1754 or (SEED_fig_6666666_304732_peg_2767 and SEED_fig_6666666_304732_peg_2768).
- (S)-2-Aceto-2-hydroxybutanoate + H+ + Nicotinamide adenine dinucleotide phosphate - reduced <=> (R)-2,3-Dihydroxy-3-methylpentanoate + Nicotinamide adenine dinucleotide phosphate in the cytosol. Ketol-acid reductoisomerase (2-Acetolactate) (EC 1.1.1.86), encoded by SEED_fig_6666666_304732_peg_2763.
- (R)-2,3-Dihydroxy-3-methylpentanoate => (S)-3-Methyl-2-oxopentanoate + H2O in the cytosol. Dihydroxy-acid dehydratase (2,3-dihydroxy-3-methylpentanoate) (EC 4.2.1.9), encoded by SEED_fig_6666666_304732_peg_2701 or SEED_fig_6666666_304732_peg_2989 or SEED_fig_6666666_304732_peg_744.
- 2-Oxoglutarate + L-Isoleucine <=> (S)-3-Methyl-2-oxopentanoate + L-Glutamate in the cytosol. Isoleucine transaminase (EC 2.6.1.42), encoded by SEED_fig_6666666_304732_peg_1751 or SEED_fig_6666666_304732_peg_751.
- 4-Methyl-2-oxopentanoate + L-Glutamate => 2-Oxoglutarate + L-Leucine in the cytosol. Leucine transaminase (irreversible) (EC 2.6.1.67), encoded by SEED_fig_6666666_304732_peg_1751 or SEED_fig_6666666_304732_peg_751.
- H2O + L-Leucine + Nicotinamide adenine dinucleotide <=> 4-Methyl-2-oxopentanoate + H+ + Nicotinamide adenine dinucleotide - reduced + Ammonium in the cytosol. L leucine dehydrogenase (EC 1.4.1.9), encoded by SEED_fig_6666666_304732_peg_112.
- H+ + 2 Pyruvate => (S)-2-Acetolactate + CO2 in the cytosol. Acetolactate synthase (EC 2.2.1.6), encoded by SEED_fig_6666666_304732_peg_1753 or SEED_fig_6666666_304732_peg_1754 or (SEED_fig_6666666_304732_peg_2767 and SEED_fig_6666666_304732_peg_2768).
- (R)-2,3-Dihydroxy-3-methylbutanoate + Nicotinamide adenine dinucleotide phosphate <=> (S)-2-Acetolactate + H+ + Nicotinamide adenine dinucleotide phosphate - reduced in the cytosol. Ketol-acid reductoisomerase (2,3-dihydroxy-3-methylbutanoate) (EC 1.1.1.86), encoded by SEED_fig_6666666_304732_peg_2763.
- 3-Carboxy-2-hydroxy-4-methylpentanoate + Nicotinamide adenine dinucleotide => 3-Carboxy-4-methyl-2-oxopentanoate + H+ + Nicotinamide adenine dinucleotide - reduced in the cytosol. 3-isopropylmalate dehydrogenase (EC 1.1.1.85), encoded by SEED_fig_6666666_304732_peg_2483.
- 3-Carboxy-4-methyl-2-oxopentanoate + H+ => 4-Methyl-2-oxopentanoate + CO2 in the cytosol. 2-Oxo-4-methyl-3-carboxypentanoate decarboxylation (EC 1.1.1.85), spontaneous (no gene).
- 3-Carboxy-2-hydroxy-4-methylpentanoate <=> 2-Isopropylmaleate + H2O in the cytosol. 3-isopropylmalate dehydratase (EC 4.2.1.33), encoded by SEED_fig_6666666_304732_peg_2480 and SEED_fig_6666666_304732_peg_2481.
- L-Threonine => 2-Oxobutanoate + Ammonium in the cytosol. L-threonine deaminase (EC 4.3.1.19), encoded by SEED_fig_6666666_304732_peg_1756 or SEED_fig_6666666_304732_peg_3150.

Genes: SEED_fig_6666666_304732_peg_1753, SEED_fig_6666666_304732_peg_1754, SEED_fig_6666666_304732_peg_2767, SEED_fig_6666666_304732_peg_2768, SEED_fig_6666666_304732_peg_2701, SEED_fig_6666666_304732_peg_2989, SEED_fig_6666666_304732_peg_744, SEED_fig_6666666_304732_peg_1751, SEED_fig_6666666_304732_peg_751, SEED_fig_6666666_304732_peg_2483, SEED_fig_6666666_304732_peg_2480, SEED_fig_6666666_304732_peg_2481, SEED_fig_6666666_304732_peg_1750, SEED_fig_6666666_304732_peg_1970, SEED_fig_6666666_304732_peg_3444, SEED_fig_6666666_304732_peg_2763, SEED_fig_6666666_304732_peg_112, SEED_fig_6666666_304732_peg_1756, SEED_fig_6666666_304732_peg_3150, SEED_fig_6666666_304732_peg_1538